cerevisiaeMod3 (notblank/Sacaromises-B-and-C): Histidine metabolism
Organism: Saccharomyces cerevisiae S288C
12 reactions and 14 genes.
The model file names no subsystems; reactions are grouped by the subsystem or pathway that their identifiers have in BiGG, VMH, KEGG or MetaCyc, so a group may be only a fragment of its pathway.

reaction | equation | compartment | EC | gene rule | PMID
Allantoate amidinohydrolase  reversible | Allantoate + H2O <-> (-)-Ureidoglycolate + Urea | cytosol | 3.5.3.4 | DAL2 | -
Phosphoribosylpyrophosphate synthetase | ATP + Alpha-D-Ribose 5-phosphate <-> AMP + H+ + 5-Phospho-alpha-D-ribose 1-diphosphate | cytosol | 2.7.6.1 | PRS2 or PRS5 or PRS4 or PRS3 or PRS1 | -
ATP phosphoribosyltransferase | ATP + 5-Phospho-alpha-D-ribose 1-diphosphate -> Diphosphate + 1-(5-Phosphoribosyl)-ATP | cytosol | 2.4.2.17 | HIS1 | -
Phosphoribosyl-ATP pyrophosphatase | H2O + 1-(5-Phosphoribosyl)-ATP -> H+ + Diphosphate + 1-(5-Phosphoribosyl)-AMP | cytosol | 3.6.1.31 | HIS4 | -
Phosphoribosyl-AMP cyclohydrolase | H2O + 1-(5-Phosphoribosyl)-AMP -> 1-(5-Phosphoribosyl)-5-[(5-phosphoribosylamino)methylideneamino]imidazole-4-carboxamide | cytosol | 3.5.4.19 | HIS4 | -
1-(5-phosphoribosyl)-5-[(5-phosphoribosylamino)methylideneamino)imidazole-4-carboxamide isomerase | 1-(5-Phosphoribosyl)-5-[(5-phosphoribosylamino)methylideneamino]imidazole-4-carboxamide -> 5-[(5-phospho-1-deoxyribulos-1-ylamino)methylideneamino]-1-(5-phosphoribosyl)imidazole-4-carboxamide | cytosol | 5.3.1.16 | HIS6 | -
Imidazole-glycerol-3-phosphate synthase | L-Glutamine + 5-[(5-phospho-1-deoxyribulos-1-ylamino)methylideneamino]-1-(5-phosphoribosyl)imidazole-4-carboxamide -> 5-Amino-1-(5-Phospho-D-ribosyl)imidazole-4-carboxamide + D-erythro-1-(Imidazol-4-yl)glycerol 3-phosphate + L-Glutamate + H+ | cytosol | 2.4.2.-, 4.1.3.-, 4.3.2. | HIS7 | -
Imidazoleglycerol-phosphate dehydratase | D-erythro-1-(Imidazol-4-yl)glycerol 3-phosphate -> H2O + 3-(Imidazol-4-yl)-2-oxopropyl phosphate | cytosol | 4.2.1.19 | HIS3 | -
Histidinol-phosphate transaminase | L-Glutamate + 3-(Imidazol-4-yl)-2-oxopropyl phosphate -> 2-Oxoglutarate + L-Histidinol phosphate | cytosol | 2.6.1.9 | HIS5 | -
Histidinol-phosphatase | H2O + L-Histidinol phosphate -> L-Histidinol + Phosphate | cytosol | 3.1.3.15 | HIS2 | -
Histidinol dehydrogenase | H2O + L-Histidinol + 2 NAD+ -> 3 H+ + L-Histidine + 2 NADH | cytosol | 1.1.1.23 | HIS4 | -
HnRNP arginine N methyltransferase | S-Adenosyl-L-methionine + L-Histidine -> N pai Methyl L histidine + S-Adenosyl-L-homocysteine + H+ | cytosol | 2.1.1.- | HMT1 | -

Genes: DAL2, HMT1, HIS1, HIS4, HIS2, HIS5, HIS7, HIS3, HIS6, PRS2, PRS5, PRS4, PRS3, PRS1